One subsystem of ArabidopsisCoreModel (emilpaulitz/PCM), a genome-scale metabolic model of Arabidopsis thaliana: 4 reactions and 3 genes.

1. Thioredoxin reductase (arm)
   NADPH + Oxidized thioredoxin => pmet_TRXR  (cytosol)
   Genes: NTRB [AT4G35460] or NTRA [AT2G17420] or NTRC [AT2G41680]

2. Thioredoxin reductase (No1)
   pmet_TRXR + 0.00079365 prot_Q39243 => NADP+ + Reduced thioredoxin  (cytosol)
   Genes: NTRB [AT4G35460]

3. Thioredoxin reductase (No2)
   pmet_TRXR + 0.00079365 prot_Q39242 => NADP+ + Reduced thioredoxin  (cytosol)
   Genes: NTRA [AT2G17420]

4. Thioredoxin reductase (No3)
   pmet_TRXR + 0.00079365 prot_O22229 => NADP+ + Reduced thioredoxin  (cytosol)
   Genes: NTRC [AT2G41680]

Subsystem: TRX recycling